A KEGG organism pathway
Organism: Sphingopyxis sp. OPL5 (Prokaryotes > Bacteria > Alphaproteobacteria > Sphingopyxis)
The steps and any description are KEGG's general ones. This genome's genes are matched to them by orthology.
Only part of this genome's gene assignments is listed here.

## Reactions
D-Mannose 6-phosphate <=> D-Mannose 1-phosphate (R01818, EC 5.4.2.8). Catalysed by phosphomannomutase: EEB18_010225.
GDP-mannose => GDP-4-dehydro-6-deoxy-D-mannose. GDP-mannose <=> GDP-4-dehydro-6-deoxy-D-mannose + H2O (R00888, EC 4.2.1.47). Catalysed by GDPmannose 4,6-dehydratase: gmd (EEB18_018740).
D-Fructose 1,6-bisphosphate => D-Fructose 6-phosphate. D-Fructose 1,6-bisphosphate + H2O <=> D-Fructose 6-phosphate + Orthophosphate (R00762, EC 3.1.3.11). Catalysed by fructose-1,6-bisphosphatase II / sedoheptulose-1,7-bisphosphatase: glpX (EEB18_009850).
D-Allose 6-phosphate <=> D-Allulose 6-phosphate (R09030, EC 5.3.1.6). Catalysed by ribose 5-phosphate isomerase B: rpiB (EEB18_000700).

The pathway described above: Fructose and mannose metabolism - Sphingopyxis sp. OPL5
KEGG pathway spog00051
Class: Metabolism > Carbohydrate metabolism

## Modules complete in this genome
GDP-Man biosynthesis, Fru-6P => GDP-Man (M01000)
